Fatty acid biosynthesis in Pseudomonas aeruginosa PAO1 (part 2 of 2)
Subsystem of genome-scale metabolic model for Pseudomonas aeruginosa PAO1 (medeirosfilho1/Integration-paeruginosa), a genome-scale metabolic model of Pseudomonas aeruginosa PAO1. It holds 132 reactions and 29 genes.

63. 8-methyl-3-hydroxy-nonanoyl-ACP hydro-lyase (rxn05419), EC 4.2.1.0
   H2O + 8-methyl-trans-non-2-enoyl-ACP <-> 8-methyl-3-hydroxy-nonanoyl-ACP  (cytosol)
   Genes: (fabA) or (fabZ)
   Note: PROTEIN_ASSOCIATION: FabA or FabZ
PROTEIN_CLASS: 4.2.1.59
SOURCE: Opt208964
DGR: 2.163
DGR_ERROR: 0.767366
KEGG: null
METACYC: null
BIGG: null
IMO1056: null
KEGG_PATHWAY: null
METACYC_PATHWAY: null
MODELSEED_PATHWAY: null
REFERENCES: null

64. 8-methyl-3-oxo-nonanoyl-ACP:NADP+ oxidoreductase (rxn05418), EC 1.1.1.0
   NADPH + H+ + 8-methyl-3-oxo-nonanoyl-ACP <-> NADP + 8-methyl-3-hydroxy-nonanoyl-ACP  (cytosol)
   Genes: (PA0182) or (PA1470) or (PA1827) or (fabG) or (rhlG) or (PA4089) or (speA) or (PA4786) or (PA5524)
   Note: PROTEIN_ASSOCIATION: PA0182 or PA1470 or PA1827 or FabG or RhlG or PA4089 or SpeA or PA4786 or PA5524
PROTEIN_CLASS: 1.1.1.100
SOURCE: Opt208964
DGR: -3.76
DGR_ERROR: 1.07969
KEGG: null
METACYC: null
BIGG: null
IMO1056: null
KEGG_PATHWAY: null
METACYC_PATHWAY: null
MODELSEED_PATHWAY: null
REFERENCES: null

65. 10-methyl-3-hydroxy-undecanoyl-ACP hydro-lyase (rxn05423), EC 4.2.1.0
   H2O + 10-methyl-trans-undec-2-enoyl-ACP <-> 10-methyl-3-hydroxy-undecanoyl-ACP  (cytosol)
   Genes: (fabA) or (fabZ)
   Note: PROTEIN_ASSOCIATION: FabA or FabZ
PROTEIN_CLASS: 4.2.1.59
SOURCE: Opt208964
DGR: 2.163
DGR_ERROR: 0.767366
KEGG: null
METACYC: null
BIGG: null
IMO1056: null
KEGG_PATHWAY: null
METACYC_PATHWAY: null
MODELSEED_PATHWAY: null
REFERENCES: null

66. 10-methyl-3-oxo-undecanoyl-ACP:NADP+ oxidoreductase (rxn05422), EC 1.1.1.0
   NADPH + H+ + 10-methyl-3-oxo-undecanoyl-ACP <-> NADP + 10-methyl-3-hydroxy-undecanoyl-ACP  (cytosol)
   Genes: (PA0182) or (PA1470) or (PA1827) or (fabG) or (rhlG) or (PA4089) or (speA) or (PA4786) or (PA5524)
   Note: PROTEIN_ASSOCIATION: PA0182 or PA1470 or PA1827 or FabG or RhlG or PA4089 or SpeA or PA4786 or PA5524
PROTEIN_CLASS: 1.1.1.100
SOURCE: Opt208964
DGR: -3.76
DGR_ERROR: 1.07969
KEGG: null
METACYC: null
BIGG: null
IMO1056: null
KEGG_PATHWAY: null
METACYC_PATHWAY: null
MODELSEED_PATHWAY: null
REFERENCES: null

67. 12-methyl-3-hydroxy-tridecanoyl-ACP hydro-lyase (rxn05427), EC 4.2.1.0
   H2O + 12-methyl-trans-tridec-2-enoyl-ACP <-> 12-methyl-3-hydroxy-tridecanoyl-ACP  (cytosol)
   Genes: (fabA) or (fabZ)
   Note: PROTEIN_ASSOCIATION: FabA or FabZ
PROTEIN_CLASS: 4.2.1.59
SOURCE: Opt208964
DGR: 2.163
DGR_ERROR: 0.767366
KEGG: null
METACYC: null
BIGG: null
IMO1056: null
KEGG_PATHWAY: null
METACYC_PATHWAY: null
MODELSEED_PATHWAY: null
REFERENCES: null

68. 12-methyl-3-oxo-tridecanoyl-ACP:NADP+ oxidoreductase (rxn05426), EC 1.1.1.0
   NADPH + H+ + 12-methyl-3-oxo-tridecanoyl-ACP <-> NADP + 12-methyl-3-hydroxy-tridecanoyl-ACP  (cytosol)
   Genes: (PA0182) or (PA1470) or (PA1827) or (fabG) or (rhlG) or (PA4089) or (speA) or (PA4786) or (PA5524)
   Note: PROTEIN_ASSOCIATION: PA0182 or PA1470 or PA1827 or FabG or RhlG or PA4089 or SpeA or PA4786 or PA5524
PROTEIN_CLASS: 1.1.1.100
SOURCE: Opt208964
DGR: -3.76
DGR_ERROR: 1.07969
KEGG: null
METACYC: null
BIGG: null
IMO1056: null
KEGG_PATHWAY: null
METACYC_PATHWAY: null
MODELSEED_PATHWAY: null
REFERENCES: null

69. 14-methyl-3-hydroxy-pentadecanoyl-ACP hydro-lyase (rxn05431), EC 4.2.1.0
   H2O + 14-methyl-trans-pentadec-2-enoyl-ACP <-> 14-methyl-3-hydroxy-pentadecanoyl-ACP  (cytosol)
   Genes: (fabA) or (fabZ)
   Note: PROTEIN_ASSOCIATION: FabA or FabZ
PROTEIN_CLASS: 4.2.1.59
SOURCE: Opt208964
DGR: 2.163
DGR_ERROR: 0.767366
KEGG: null
METACYC: null
BIGG: null
IMO1056: null
KEGG_PATHWAY: null
METACYC_PATHWAY: null
MODELSEED_PATHWAY: null
REFERENCES: null

70. 14-methyl-3-oxo-pentadecanoyl-ACP:NADP+ oxidoreductase (rxn05430), EC 1.1.1.0
   NADPH + H+ + 14-methyl-3-oxo-pentadecanoyl-ACP <-> NADP + 14-methyl-3-hydroxy-pentadecanoyl-ACP  (cytosol)
   Genes: (PA0182) or (PA1470) or (PA1827) or (fabG) or (rhlG) or (PA4089) or (speA) or (PA4786) or (PA5524)
   Note: PROTEIN_ASSOCIATION: PA0182 or PA1470 or PA1827 or FabG or RhlG or PA4089 or SpeA or PA4786 or PA5524
PROTEIN_CLASS: 1.1.1.100
SOURCE: Opt208964
DGR: -3.76
DGR_ERROR: 1.07969
KEGG: null
METACYC: null
BIGG: null
IMO1056: null
KEGG_PATHWAY: null
METACYC_PATHWAY: null
MODELSEED_PATHWAY: null
REFERENCES: null

71. 4-methyl-trans-hex-2-enoyl-ACP:NAD+ oxidoreductase (A-specific) (rxn05433), EC 1.3.1.0
   NADH + H+ + 4-methyl-trans-hex-2-enoyl-ACP -> NAD + 4-methyl-hexanoyl-ACP  (cytosol)
   Genes: (fabI) or (PA2950)
   Note: PROTEIN_ASSOCIATION: FabI or PA2950
PROTEIN_CLASS: 1.3.1.9
SOURCE: Opt208964
DGR: -16.55
DGR_ERROR: 1.19027
KEGG: null
METACYC: null
BIGG: null
IMO1056: null
KEGG_PATHWAY: null
METACYC_PATHWAY: null
MODELSEED_PATHWAY: null
REFERENCES: null

72. 4-Methyl-hexanoyl-ACP:malonyl-ACP C-acyltransferase (decarboxylating) (rxn05363), EC 2.3.1.0
   H+ + Malonyl-acyl-carrierprotein- + 4-methyl-hexanoyl-ACP -> CO2 + ACP + 6-methyl-3-oxo-octanoyl-ACP  (cytosol)
   Genes: (PA0098) or (fabF2) or (fabB) or (fabF1)
   Note: PROTEIN_ASSOCIATION: PA0098 or FabF2 or FabB or FabF1
PROTEIN_CLASS: 2.3.1.41|2.3.1.179
SOURCE: Opt208964
DGR: 2.156
DGR_ERROR: 1.19377
KEGG: null
METACYC: null
BIGG: null
IMO1056: null
KEGG_PATHWAY: null
METACYC_PATHWAY: null
MODELSEED_PATHWAY: null
REFERENCES: null

73. 6-methyl-trans-oct-2-enoyl-ACP:NAD+ oxidoreductase (A-specific) (rxn05434), EC 1.3.1.0
   NADH + H+ + 6-methyl-trans-oct-2-enoyl-ACP -> NAD + 6-methyl-octanoyl-ACP  (cytosol)
   Genes: (fabI) or (PA2950)
   Note: PROTEIN_ASSOCIATION: FabI or PA2950
PROTEIN_CLASS: 1.3.1.9
SOURCE: Opt208964
DGR: -16.55
DGR_ERROR: 1.19027
KEGG: null
METACYC: null
BIGG: null
IMO1056: null
KEGG_PATHWAY: null
METACYC_PATHWAY: null
MODELSEED_PATHWAY: null
REFERENCES: null

74. 6-Methyl-octanoyl-ACP:malonyl-ACP C-acyltransferase (decarboxylating) (rxn05367), EC 2.3.1.0
   H+ + Malonyl-acyl-carrierprotein- + 6-methyl-octanoyl-ACP -> CO2 + ACP + 8-methyl-3-oxo-decanoyl-ACP  (cytosol)
   Genes: (PA0098) or (fabF2) or (fabB) or (fabF1)
   Note: PROTEIN_ASSOCIATION: PA0098 or FabF2 or FabB or FabF1
PROTEIN_CLASS: 2.3.1.41|2.3.1.179
SOURCE: Opt208964
DGR: 2.156
DGR_ERROR: 1.19377
KEGG: null
METACYC: null
BIGG: null
IMO1056: null
KEGG_PATHWAY: null
METACYC_PATHWAY: null
MODELSEED_PATHWAY: null
REFERENCES: null

75. 8-methyl-trans-dec-2-enoyl-ACP:NAD+ oxidoreductase (A-specific) (rxn05435), EC 1.3.1.0
   NADH + H+ + 8-methyl-trans-dec-2-enoyl-ACP -> NAD + 8-methyl-decanoyl-ACP  (cytosol)
   Genes: (fabI) or (PA2950)
   Note: PROTEIN_ASSOCIATION: FabI or PA2950
PROTEIN_CLASS: 1.3.1.9
SOURCE: Opt208964
DGR: -16.55
DGR_ERROR: 1.19027
KEGG: null
METACYC: null
BIGG: null
IMO1056: null
KEGG_PATHWAY: null
METACYC_PATHWAY: null
MODELSEED_PATHWAY: null
REFERENCES: null

76. 8-Methyl-decanoyl-ACP:malonyl-ACP C-acyltransferase (decarboxylating) (rxn05371), EC 2.3.1.0
   H+ + Malonyl-acyl-carrierprotein- + 8-methyl-decanoyl-ACP -> CO2 + ACP + 10-methyl-3-oxo-dodecanoyl-ACP  (cytosol)
   Genes: (PA0098) or (fabF2) or (fabB) or (fabF1)
   Note: PROTEIN_ASSOCIATION: PA0098 or FabF2 or FabB or FabF1
PROTEIN_CLASS: 2.3.1.41|2.3.1.179
SOURCE: Opt208964
DGR: 2.156
DGR_ERROR: 1.19377
KEGG: null
METACYC: null
BIGG: null
IMO1056: null
KEGG_PATHWAY: null
METACYC_PATHWAY: null
MODELSEED_PATHWAY: null
REFERENCES: null

77. 10-methyl-trans-dodec-2-enoyl-ACP:NAD+ oxidoreductase (A-specific) (rxn05436), EC 1.3.1.0
   NADH + H+ + 10-methyl-trans-dodec-2-enoyl-ACP -> NAD + 10-methyl-dodecanoyl-ACP  (cytosol)
   Genes: (fabI) or (PA2950)
   Note: PROTEIN_ASSOCIATION: FabI or PA2950
PROTEIN_CLASS: 1.3.1.9
SOURCE: Opt208964
DGR: -16.55
DGR_ERROR: 1.19027
KEGG: null
METACYC: null
BIGG: null
IMO1056: null
KEGG_PATHWAY: null
METACYC_PATHWAY: null
MODELSEED_PATHWAY: null
REFERENCES: null

78. 10-Methyl-dodecanoyl-ACP:malonyl-ACP C-acyltransferase (decarboxylating) (rxn05375), EC 2.3.1.0
   H+ + Malonyl-acyl-carrierprotein- + 10-methyl-dodecanoyl-ACP -> CO2 + ACP + 12-methyl-3-oxo-tetra-decanoyl-ACP  (cytosol)
   Genes: (PA0098) or (fabF2) or (fabB) or (fabF1)
   Note: PROTEIN_ASSOCIATION: PA0098 or FabF2 or FabB or FabF1
PROTEIN_CLASS: 2.3.1.41|2.3.1.179
SOURCE: Opt208964
DGR: 2.156
DGR_ERROR: 1.19377
KEGG: null
METACYC: null
BIGG: null
IMO1056: null
KEGG_PATHWAY: null
METACYC_PATHWAY: null
MODELSEED_PATHWAY: null
REFERENCES: null

79. 12-methyl-trans-tetra-dec-2-enoyl-ACP:NAD+ oxidoreductase (A-specific) (rxn05437), EC 1.3.1.0
   NADH + H+ + 12-methyl-trans-tetra-dec-2-enoyl-ACP -> NAD + 12-methyl-tetra-decanoyl-ACP  (cytosol)
   Genes: (fabI) or (PA2950)
   Note: PROTEIN_ASSOCIATION: FabI or PA2950
PROTEIN_CLASS: 1.3.1.9
SOURCE: Opt208964
DGR: -16.55
DGR_ERROR: 1.19027
KEGG: null
METACYC: null
BIGG: null
IMO1056: null
KEGG_PATHWAY: null
METACYC_PATHWAY: null
MODELSEED_PATHWAY: null
REFERENCES: null

80. 12-Methyl-tetra-decanoyl-ACP:malonyl-ACP C-acyltransferase (decarboxylating) (rxn05379), EC 2.3.1.0
   H+ + Malonyl-acyl-carrierprotein- + 12-methyl-tetra-decanoyl-ACP -> CO2 + ACP + 14-methyl-3-oxo-hexa-decanoyl-ACP  (cytosol)
   Genes: (PA0098) or (fabF2) or (fabB) or (fabF1)
   Note: PROTEIN_ASSOCIATION: PA0098 or FabF2 or FabB or FabF1
PROTEIN_CLASS: 2.3.1.41|2.3.1.179
SOURCE: Opt208964
DGR: 2.156
DGR_ERROR: 1.19377
KEGG: null
METACYC: null
BIGG: null
IMO1056: null
KEGG_PATHWAY: null
METACYC_PATHWAY: null
MODELSEED_PATHWAY: null
REFERENCES: null

81. 14-methyl-trans-hexa-dec-2-enoyl-ACP:NAD+ oxidoreductase (A-specific) (rxn05438), EC 1.3.1.0
   NADH + H+ + 14-methyl-trans-hexa-dec-2-enoyl-ACP -> NAD + 14-methyl-hexa-decanoyl-ACP  (cytosol)
   Genes: (fabI) or (PA2950)
   Note: PROTEIN_ASSOCIATION: FabI or PA2950
PROTEIN_CLASS: 1.3.1.9
SOURCE: Opt208964
DGR: -16.55
DGR_ERROR: 1.19027
KEGG: null
METACYC: null
BIGG: null
IMO1056: null
KEGG_PATHWAY: null
METACYC_PATHWAY: null
MODELSEED_PATHWAY: null
REFERENCES: null

82. 5-methyl-trans-hex-2-enoyl-ACP:NAD+ oxidoreductase (A-specific) (rxn05439), EC 1.3.1.0
   NADH + H+ + 5-methyl-trans-hex-2-enoyl-ACP -> NAD + 5-methyl-hexanoyl-ACP  (cytosol)
   Genes: (fabI) or (PA2950)
   Note: PROTEIN_ASSOCIATION: FabI or PA2950
PROTEIN_CLASS: 1.3.1.9
SOURCE: Opt208964
DGR: -16.55
DGR_ERROR: 1.19027
KEGG: null
METACYC: null
BIGG: null
IMO1056: null
KEGG_PATHWAY: null
METACYC_PATHWAY: null
MODELSEED_PATHWAY: null
REFERENCES: null

83. 5-Methyl-hexanoyl-ACP:malonyl-ACP C-acyltransferase (decarboxylating) (rxn05388), EC 2.3.1.0
   H+ + Malonyl-acyl-carrierprotein- + 5-methyl-hexanoyl-ACP -> CO2 + ACP + 7-methyl-3-oxo-octanoyl-ACP  (cytosol)
   Genes: (PA0098) or (fabF2) or (fabB) or (fabF1)
   Note: PROTEIN_ASSOCIATION: PA0098 or FabF2 or FabB or FabF1
PROTEIN_CLASS: 2.3.1.41|2.3.1.179
SOURCE: Opt208964
DGR: 2.156
DGR_ERROR: 1.19377
KEGG: null
METACYC: null
BIGG: null
IMO1056: null
KEGG_PATHWAY: null
METACYC_PATHWAY: null
MODELSEED_PATHWAY: null
REFERENCES: null

84. 7-methyl-trans-oct-2-enoyl-ACP:NAD+ oxidoreductase (A-specific) (rxn05440), EC 1.3.1.0
   NADH + H+ + 7-methyl-trans-oct-2-enoyl-ACP -> NAD + 7-methyl-octanoyl-ACP  (cytosol)
   Genes: (fabI) or (PA2950)
   Note: PROTEIN_ASSOCIATION: FabI or PA2950
PROTEIN_CLASS: 1.3.1.9
SOURCE: Opt208964
DGR: -16.55
DGR_ERROR: 1.19027
KEGG: null
METACYC: null
BIGG: null
IMO1056: null
KEGG_PATHWAY: null
METACYC_PATHWAY: null
MODELSEED_PATHWAY: null
REFERENCES: null

85. 7-Methyl-octanoyl-ACP:malonyl-ACP C-acyltransferase (decarboxylating) (rxn05392), EC 2.3.1.0
   H+ + Malonyl-acyl-carrierprotein- + 7-methyl-octanoyl-ACP -> CO2 + ACP + 9-methyl-3-oxo-decanoyl-ACP  (cytosol)
   Genes: (PA0098) or (fabF2) or (fabB) or (fabF1)
   Note: PROTEIN_ASSOCIATION: PA0098 or FabF2 or FabB or FabF1
PROTEIN_CLASS: 2.3.1.41|2.3.1.179
SOURCE: Opt208964
DGR: 2.156
DGR_ERROR: 1.19377
KEGG: null
METACYC: null
BIGG: null
IMO1056: null
KEGG_PATHWAY: null
METACYC_PATHWAY: null
MODELSEED_PATHWAY: null
REFERENCES: null

86. 9-methyl-trans-dec-2-enoyl-ACP:NAD+ oxidoreductase (A-specific) (rxn05441), EC 1.3.1.0
   NADH + H+ + 9-methyl-trans-dec-2-enoyl-ACP -> NAD + 9-methyl-decanoyl-ACP  (cytosol)
   Genes: (fabI) or (PA2950)
   Note: PROTEIN_ASSOCIATION: FabI or PA2950
PROTEIN_CLASS: 1.3.1.9
SOURCE: Opt208964
DGR: -16.55
DGR_ERROR: 1.19027
KEGG: null
METACYC: null
BIGG: null
IMO1056: null
KEGG_PATHWAY: null
METACYC_PATHWAY: null
MODELSEED_PATHWAY: null
REFERENCES: null

87. 9-Methyl-decanoyl-ACP:malonyl-ACP C-acyltransferase (decarboxylating) (rxn05396), EC 2.3.1.0
   H+ + Malonyl-acyl-carrierprotein- + 9-methyl-decanoyl-ACP -> CO2 + ACP + 11-methyl-3-oxo-dodecanoyl-ACP  (cytosol)
   Genes: (PA0098) or (fabF2) or (fabB) or (fabF1)
   Note: PROTEIN_ASSOCIATION: PA0098 or FabF2 or FabB or FabF1
PROTEIN_CLASS: 2.3.1.41|2.3.1.179
SOURCE: Opt208964
DGR: 2.156
DGR_ERROR: 1.19377
KEGG: null
METACYC: null
BIGG: null
IMO1056: null
KEGG_PATHWAY: null
METACYC_PATHWAY: null
MODELSEED_PATHWAY: null
REFERENCES: null

88. 11-methyl-trans-dodec-2-enoyl-ACP:NAD+ oxidoreductase (A-specific) (rxn05442), EC 1.3.1.0
   NADH + H+ + 11-methyl-trans-dodec-2-enoyl-ACP -> NAD + 11-methyl-dodecanoyl-ACP  (cytosol)
   Genes: (fabI) or (PA2950)
   Note: PROTEIN_ASSOCIATION: FabI or PA2950
PROTEIN_CLASS: 1.3.1.9
SOURCE: Opt208964
DGR: -16.55
DGR_ERROR: 1.19027
KEGG: null
METACYC: null
BIGG: null
IMO1056: null
KEGG_PATHWAY: null
METACYC_PATHWAY: null
MODELSEED_PATHWAY: null
REFERENCES: null

89. 11-Methyl-dodecanoyl-ACP:malonyl-ACP C-acyltransferase (decarboxylating) (rxn05400), EC 2.3.1.0
   H+ + Malonyl-acyl-carrierprotein- + 11-methyl-dodecanoyl-ACP -> CO2 + ACP + 13-methyl-3-oxo-tetra-decanoyl-ACP  (cytosol)
   Genes: (PA0098) or (fabF2) or (fabB) or (fabF1)
   Note: PROTEIN_ASSOCIATION: PA0098 or FabF2 or FabB or FabF1
PROTEIN_CLASS: 2.3.1.41|2.3.1.179
SOURCE: Opt208964
DGR: 2.156
DGR_ERROR: 1.19377
KEGG: null
METACYC: null
BIGG: null
IMO1056: null
KEGG_PATHWAY: null
METACYC_PATHWAY: null
MODELSEED_PATHWAY: null
REFERENCES: null

90. 13-methyl-trans-tetra-dec-2-enoyl-ACP:NAD+ oxidoreductase (A-specific) (rxn05443), EC 1.3.1.0
   NADH + H+ + 13-methyl-trans-tetra-dec-2-enoyl-ACP -> NAD + 13-methyl-tetra-decanoyl-ACP  (cytosol)
   Genes: (fabI) or (PA2950)
   Note: PROTEIN_ASSOCIATION: FabI or PA2950
PROTEIN_CLASS: 1.3.1.9
SOURCE: Opt208964
DGR: -16.55
DGR_ERROR: 1.19027
KEGG: null
METACYC: null
BIGG: null
IMO1056: null
KEGG_PATHWAY: null
METACYC_PATHWAY: null
MODELSEED_PATHWAY: null
REFERENCES: null

91. 13-Methyl-tetra-decanoyl-ACP:malonyl-ACP C-acyltransferase (decarboxylating) (rxn05404), EC 2.3.1.0
   H+ + Malonyl-acyl-carrierprotein- + 13-methyl-tetra-decanoyl-ACP -> CO2 + ACP + 15-methyl-3-oxo-hexa-decanoyl-ACP  (cytosol)
   Genes: (PA0098) or (fabF2) or (fabB) or (fabF1)
   Note: PROTEIN_ASSOCIATION: PA0098 or FabF2 or FabB or FabF1
PROTEIN_CLASS: 2.3.1.41|2.3.1.179
SOURCE: Opt208964
DGR: 2.156
DGR_ERROR: 1.19377
KEGG: null
METACYC: null
BIGG: null
IMO1056: null
KEGG_PATHWAY: null
METACYC_PATHWAY: null
MODELSEED_PATHWAY: null
REFERENCES: null

92. 15-methyl-trans-hexa-dec-2-enoyl-ACP:NAD+ oxidoreductase (A-specific) (rxn05444), EC 1.3.1.0
   NADH + H+ + 15-methyl-trans-hexa-dec-2-enoyl-ACP -> NAD + 15-methyl-hexa-decanoyl-ACP  (cytosol)
   Genes: (fabI) or (PA2950)
   Note: PROTEIN_ASSOCIATION: FabI or PA2950
PROTEIN_CLASS: 1.3.1.9
SOURCE: Opt208964
DGR: -16.55
DGR_ERROR: 1.19027
KEGG: null
METACYC: null
BIGG: null
IMO1056: null
KEGG_PATHWAY: null
METACYC_PATHWAY: null
MODELSEED_PATHWAY: null
REFERENCES: null

93. 4-methyl-trans-pent-2-enoyl-ACP:NAD+ oxidoreductase (A-specific) (rxn05445), EC 1.3.1.0
   NADH + H+ + 4-methyl-trans-pent-2-enoyl-ACP -> NAD + 4-methyl-pentanoyl-ACP  (cytosol)
   Genes: (fabI) or (PA2950)
   Note: PROTEIN_ASSOCIATION: FabI or PA2950
PROTEIN_CLASS: 1.3.1.9
SOURCE: Opt208964
DGR: -16.55
DGR_ERROR: 1.19027
KEGG: null
METACYC: null
BIGG: null
IMO1056: null
KEGG_PATHWAY: null
METACYC_PATHWAY: null
MODELSEED_PATHWAY: null
REFERENCES: null

94. 4-Methyl-pentanoyl-ACP:malonyl-ACP C-acyltransferase (decarboxylating) (rxn05413), EC 2.3.1.0
   H+ + Malonyl-acyl-carrierprotein- + 4-methyl-pentanoyl-ACP -> CO2 + ACP + 6-methyl-3-oxo-heptanoyl-ACP  (cytosol)
   Genes: (PA0098) or (fabF2) or (fabB) or (fabF1)
   Note: PROTEIN_ASSOCIATION: PA0098 or FabF2 or FabB or FabF1
PROTEIN_CLASS: 2.3.1.41|2.3.1.179
SOURCE: Opt208964
DGR: 2.156
DGR_ERROR: 1.19377
KEGG: null
METACYC: null
BIGG: null
IMO1056: null
KEGG_PATHWAY: null
METACYC_PATHWAY: null
MODELSEED_PATHWAY: null
REFERENCES: null

95. 6-methyl-trans-hept-2-enoyl-ACP:NAD+ oxidoreductase (A-specific) (rxn05446), EC 1.3.1.0
   NADH + H+ + 6-methyl-trans-hept-2-enoyl-ACP -> NAD + 6-methyl-heptanoyl-ACP  (cytosol)
   Genes: (fabI) or (PA2950)
   Note: PROTEIN_ASSOCIATION: FabI or PA2950
PROTEIN_CLASS: 1.3.1.9
SOURCE: Opt208964
DGR: -16.55
DGR_ERROR: 1.19027
KEGG: null
METACYC: null
BIGG: null
IMO1056: null
KEGG_PATHWAY: null
METACYC_PATHWAY: null
MODELSEED_PATHWAY: null
REFERENCES: null

96. 6-Methyl-heptanoyl-ACP:malonyl-ACP C-acyltransferase (decarboxylating) (rxn05417), EC 2.3.1.0
   H+ + Malonyl-acyl-carrierprotein- + 6-methyl-heptanoyl-ACP -> CO2 + ACP + 8-methyl-3-oxo-nonanoyl-ACP  (cytosol)
   Genes: (PA0098) or (fabF2) or (fabB) or (fabF1)
   Note: PROTEIN_ASSOCIATION: PA0098 or FabF2 or FabB or FabF1
PROTEIN_CLASS: 2.3.1.41|2.3.1.179
SOURCE: Opt208964
DGR: 2.156
DGR_ERROR: 1.19377
KEGG: null
METACYC: null
BIGG: null
IMO1056: null
KEGG_PATHWAY: null
METACYC_PATHWAY: null
MODELSEED_PATHWAY: null
REFERENCES: null

97. 8-methyl-trans-non-2-enoyl-ACP:NAD+ oxidoreductase (A-specific) (rxn05447), EC 1.3.1.0
   NADH + H+ + 8-methyl-trans-non-2-enoyl-ACP -> NAD + 8-methyl-nonanoyl-ACP  (cytosol)
   Genes: (fabI) or (PA2950)
   Note: PROTEIN_ASSOCIATION: FabI or PA2950
PROTEIN_CLASS: 1.3.1.9
SOURCE: Opt208964
DGR: -16.55
DGR_ERROR: 1.19027
KEGG: null
METACYC: null
BIGG: null
IMO1056: null
KEGG_PATHWAY: null
METACYC_PATHWAY: null
MODELSEED_PATHWAY: null
REFERENCES: null

98. 8-Methyl-nonanoyl-ACP:malonyl-ACP C-acyltransferase (decarboxylating) (rxn05421), EC 2.3.1.0
   H+ + Malonyl-acyl-carrierprotein- + 8-methyl-nonanoyl-ACP -> CO2 + ACP + 10-methyl-3-oxo-undecanoyl-ACP  (cytosol)
   Genes: (PA0098) or (fabF2) or (fabB) or (fabF1)
   Note: PROTEIN_ASSOCIATION: PA0098 or FabF2 or FabB or FabF1
PROTEIN_CLASS: 2.3.1.41|2.3.1.179
SOURCE: Opt208964
DGR: 2.156
DGR_ERROR: 1.19377
KEGG: null
METACYC: null
BIGG: null
IMO1056: null
KEGG_PATHWAY: null
METACYC_PATHWAY: null
MODELSEED_PATHWAY: null
REFERENCES: null

99. 10-methyl-trans-undec-2-enoyl-ACP:NAD+ oxidoreductase (A-specific) (rxn05448), EC 1.3.1.0
   NADH + H+ + 10-methyl-trans-undec-2-enoyl-ACP -> NAD + 10-methyl-undecanoyl-ACP  (cytosol)
   Genes: (fabI) or (PA2950)
   Note: PROTEIN_ASSOCIATION: FabI or PA2950
PROTEIN_CLASS: 1.3.1.9
SOURCE: Opt208964
DGR: -16.55
DGR_ERROR: 1.19027
KEGG: null
METACYC: null
BIGG: null
IMO1056: null
KEGG_PATHWAY: null
METACYC_PATHWAY: null
MODELSEED_PATHWAY: null
REFERENCES: null

100. 10-Methyl-undecanoyl-ACP:malonyl-ACP C-acyltransferase (decarboxylating) (rxn05425), EC 2.3.1.0
   H+ + Malonyl-acyl-carrierprotein- + 10-methyl-undecanoyl-ACP -> CO2 + ACP + 12-methyl-3-oxo-tridecanoyl-ACP  (cytosol)
   Genes: (PA0098) or (fabF2) or (fabB) or (fabF1)
   Note: PROTEIN_ASSOCIATION: PA0098 or FabF2 or FabB or FabF1
PROTEIN_CLASS: 2.3.1.41|2.3.1.179
SOURCE: Opt208964
DGR: 2.156
DGR_ERROR: 1.19377
KEGG: null
METACYC: null
BIGG: null
IMO1056: null
KEGG_PATHWAY: null
METACYC_PATHWAY: null
MODELSEED_PATHWAY: null
REFERENCES: null

101. 12-methyl-trans-tridec-2-enoyl-ACP:NAD+ oxidoreductase (A-specific) (rxn05449), EC 1.3.1.0
   NADH + H+ + 12-methyl-trans-tridec-2-enoyl-ACP -> NAD + 12-methyl-tridecanoyl-ACP  (cytosol)
   Genes: (fabI) or (PA2950)
   Note: PROTEIN_ASSOCIATION: FabI or PA2950
PROTEIN_CLASS: 1.3.1.9
SOURCE: Opt208964
DGR: -16.55
DGR_ERROR: 1.19027
KEGG: null
METACYC: null
BIGG: null
IMO1056: null
KEGG_PATHWAY: null
METACYC_PATHWAY: null
MODELSEED_PATHWAY: null
REFERENCES: null

102. 12-Methyl-tridecanoyl-ACP:malonyl-ACP C-acyltransferase (decarboxylating) (rxn05429), EC 2.3.1.0
   H+ + Malonyl-acyl-carrierprotein- + 12-methyl-tridecanoyl-ACP -> CO2 + ACP + 14-methyl-3-oxo-pentadecanoyl-ACP  (cytosol)
   Genes: (PA0098) or (fabF2) or (fabB) or (fabF1)
   Note: PROTEIN_ASSOCIATION: PA0098 or FabF2 or FabB or FabF1
PROTEIN_CLASS: 2.3.1.41|2.3.1.179
SOURCE: Opt208964
DGR: 2.156
DGR_ERROR: 1.19377
KEGG: null
METACYC: null
BIGG: null
IMO1056: null
KEGG_PATHWAY: null
METACYC_PATHWAY: null
MODELSEED_PATHWAY: null
REFERENCES: null

103. 14-methyl-trans-pentadec-2-enoyl-ACP:NAD+ oxidoreductase (A-specific) (rxn05450), EC 1.3.1.0
   NADH + H+ + 14-methyl-trans-pentadec-2-enoyl-ACP -> NAD + 14-methyl-pentadecanoyl-ACP  (cytosol)
   Genes: (fabI) or (PA2950)
   Note: PROTEIN_ASSOCIATION: FabI or PA2950
PROTEIN_CLASS: 1.3.1.9
SOURCE: Opt208964
DGR: -16.55
DGR_ERROR: 1.19027
KEGG: null
METACYC: null
BIGG: null
IMO1056: null
KEGG_PATHWAY: null
METACYC_PATHWAY: null
MODELSEED_PATHWAY: null
REFERENCES: null

104. Malonyl-ACP decarboxylase (rxn08861), EC 2.3.1.-, 2.3.1.41, 4.1.1.-
   H+ + Malonyl-acyl-carrierprotein- -> CO2 + Acetyl-ACP  (cytosol)
   Genes: (fabF2) or (fabF1)
   Note: PROTEIN_ASSOCIATION: FabF2 or FabF1
PROTEIN_CLASS: 4.1.1.87
SOURCE: iMO1056
DGR: -14.43
DGR_ERROR: 0.53
KEGG: R09482
METACYC: MALONYL-ACPDECARBOX-RXN.c
BIGG: MACPD
IMO1056: MACPD
KEGG_PATHWAY: null
METACYC_PATHWAY: Biosynthesis|FASYN-INITIAL-PWY|Fatty-acid-biosynthesis|Lipid-Biosynthesis|PWY-5965|PWY0-881
MODELSEED_PATHWAY: null
REFERENCES: null

105. Acetyl-ACP:malonyl-ACP C-acyltransferase (decarboxylating) (rxn05347), EC 2.3.1.179, 2.3.1.180, 2.3.1.41
   H+ + Malonyl-acyl-carrierprotein- + Acetyl-ACP -> CO2 + Acetoacetyl-ACP + ACP  (cytosol)
   Genes: (fabH2) or (PA5174)
   Note: PROTEIN_ASSOCIATION: FabH2 or PA5174
PROTEIN_CLASS: 2.3.1.180
SOURCE: iMO1056|Opt208964
DGR: -7.37
DGR_ERROR: 1.19
KEGG: R04355
METACYC: 3-OXOACYL-ACP-SYNTH-BASE-RXN.c
BIGG: ACMAT1|FAS2_1_1|KAS14
IMO1056: ACMAT1
KEGG_PATHWAY: Fatty acid biosynthesis
METACYC_PATHWAY: Biosynthesis|FASYN-INITIAL-PWY|Fatty-acid-biosynthesis|Lipid-Biosynthesis|PWY-5965|PWY-5966|PWY0-881
MODELSEED_PATHWAY: Scenario:Fatty Acid Biosynthesis FASII/AcetylCoA to MalonylCoA
REFERENCES: null

106. Tetradecanoyl-ACP:NAD+ trans-2-oxidoreductase (rxn05323), EC 1.3.1.9, 2.3.1.86
   NADH + H+ + (2E)-Tetradecenoyl-[acp] -> NAD + Myristoyl-ACP  (cytosol)
   Genes: (fabI) or (PA2950)
   Note: PROTEIN_ASSOCIATION: FabI or PA2950
PROTEIN_CLASS: 1.3.1.9
SOURCE: Opt208964
DGR: 16.55
DGR_ERROR: 1.19
KEGG: R04966
METACYC: null
BIGG: null
IMO1056: null
KEGG_PATHWAY: Fatty acid biosynthesis
METACYC_PATHWAY: null
MODELSEED_PATHWAY: Scenario:Fatty Acid Biosynthesis FASII/AcetylCoA to MalonylCoA
REFERENCES: null

107. Tetradecanoyl-ACP:malonyl-ACP C-acyltransferase (decarboxylating) (rxn05344), EC 2.3.1.179, 2.3.1.180, 2.3.1.41
   H+ + Myristoyl-ACP + Malonyl-acyl-carrierprotein- -> CO2 + 3-oxohexadecanoyl-acp + ACP  (cytosol)
   Genes: (PA0098) or (fabF2) or (fabB) or (fabF1)
   Note: PROTEIN_ASSOCIATION: PA0098 or FabF2 or FabB or FabF1
PROTEIN_CLASS: 2.3.1.41|2.3.1.179
SOURCE: iMO1056|Opt208964
DGR: -7.37
DGR_ERROR: 1.19
KEGG: R04968
METACYC: null
BIGG: FAS2_7_1|MCMAT7
IMO1056: MCMAT7
KEGG_PATHWAY: Fatty acid biosynthesis
METACYC_PATHWAY: null
MODELSEED_PATHWAY: Scenario:Fatty Acid Biosynthesis FASII/AcetylCoA to MalonylCoA
REFERENCES: null

108. Hexadecanoyl-ACP:malonyl-CoA (rxn05328), EC 1.3.1.9, 2.3.1.86
   NADH + H+ + (2E)-Hexadecenoyl-[acp] -> NAD + Hexadecanoyl-ACP  (cytosol)
   Genes: (fabI) or (PA2950)
   Note: PROTEIN_ASSOCIATION: FabI or PA2950
PROTEIN_CLASS: 1.3.1.9
SOURCE: Opt208964
DGR: 16.55
DGR_ERROR: 1.19
KEGG: R04969
METACYC: null
BIGG: null
IMO1056: null
KEGG_PATHWAY: Fatty acid biosynthesis
METACYC_PATHWAY: null
MODELSEED_PATHWAY: Scenario:Fatty Acid Biosynthesis FASII/AcetylCoA to MalonylCoA
REFERENCES: null

109. Hexadecanoyl-ACP:malonyl-ACP C-acyltransferase (rxn13851)
   H+ + Malonyl-acyl-carrierprotein- + Hexadecanoyl-ACP -> CO2 + ACP + 3-Oxostearoyl-[acp]  (cytosol)
   Genes: (PA0098) or (fabF2) or (fabB) or (fabF1)
   Note: PROTEIN_ASSOCIATION: PA0098 or FabF2 or FabB or FabF1
PROTEIN_CLASS: 2.3.1.41|2.3.1.179
SOURCE: iMO1056
DGR: 329.056
DGR_ERROR: 1.91316
KEGG: null
METACYC: null
BIGG: null
IMO1056: MCMAT8
KEGG_PATHWAY: null
METACYC_PATHWAY: null
MODELSEED_PATHWAY: null
REFERENCES: null

110. (3R)-3-Hydroxyoctadecanoyl-ACP:NADP+ oxidoreductase (rxn13844)
   NADPH + H+ + 3-Oxostearoyl-[acp] -> NADP + (R)-3-Hydroxyoctadecanoyl-ACP  (cytosol)
   Genes: (PA0182) or (PA1470) or (PA1827) or (fabG) or (rhlG) or (PA4089) or (speA) or (PA4786) or (PA5524)
   Note: PROTEIN_ASSOCIATION: PA0182 or PA1470 or PA1827 or FabG or RhlG or PA4089 or SpeA or PA4786 or PA5524
PROTEIN_CLASS: 1.1.1.100
SOURCE: iMO1056
DGR: null
DGR_ERROR: 2
KEGG: null
METACYC: null
BIGG: null
IMO1056: HODR8
KEGG_PATHWAY: null
METACYC_PATHWAY: null
MODELSEED_PATHWAY: null
REFERENCES: null

111. (3R)-3-Hydroxyoctadecanoyl-ACP hydrolyase (rxn13843)
   (R)-3-Hydroxyoctadecanoyl-ACP -> H2O + trans-octadec-2-enoyl-[acyl-carrier protein]  (cytosol)
   Genes: (fabA) or (fabZ)
   Note: PROTEIN_ASSOCIATION: FabA or FabZ
PROTEIN_CLASS: 4.2.1.59
SOURCE: iMO1056
DGR: null
DGR_ERROR: 2
KEGG: null
METACYC: null
BIGG: null
IMO1056: HODHL8
KEGG_PATHWAY: null
METACYC_PATHWAY: null
MODELSEED_PATHWAY: null
REFERENCES: null

112. Enoyl-ACP reductase (NADH) (n-C180) (rxn08396), EC 1.3.1.9
   NADH + H+ + trans-octadec-2-enoyl-[acyl-carrier protein] -> NAD + Octadecanoyl-ACP  (cytosol)
   Genes: (fabI) or (PA2950)
   Note: PROTEIN_ASSOCIATION: FabI or PA2950
PROTEIN_CLASS: 1.3.1.9
SOURCE: iMO1056
DGR: null
DGR_ERROR: null
KEGG: null
METACYC: null
BIGG: EAR180x|OCDMAT8
IMO1056: OCDMAT8
KEGG_PATHWAY: null
METACYC_PATHWAY: null
MODELSEED_PATHWAY: null
REFERENCES: null

113. Enoyl-ACP reductase (NADPH) (n-C180) (rxn08397), EC 1.3.1.10
   NADPH + H+ + trans-octadec-2-enoyl-[acyl-carrier protein] -> NADP + Octadecanoyl-ACP  (cytosol)
   Genes: fabI
   Note: PROTEIN_ASSOCIATION: FabI
PROTEIN_CLASS: 1.3.1.10
SOURCE: Curation
DGR: null
DGR_ERROR: null
KEGG: null
METACYC: null
BIGG: EAR180y
IMO1056: null
KEGG_PATHWAY: null
METACYC_PATHWAY: null
MODELSEED_PATHWAY: null
REFERENCES: null

114. Delta-9 fatty acid desaturase (rxn13838)
   NAD + Hexadecanoyl-ACP -> NADH + H+ + Hexadecenoyl-ACP  (cytosol)
   Genes: desA
   Note: PROTEIN_ASSOCIATION: DesA
PROTEIN_CLASS: 1.14.99.-
SOURCE: iMO1056
DGR: 18.1
DGR_ERROR: 1.16582
KEGG: R04966
METACYC: null
BIGG: null
IMO1056: HDMAT7
KEGG_PATHWAY: null
METACYC_PATHWAY: null
MODELSEED_PATHWAY: null
REFERENCES: null

115. 3-Oxo-cis-11-octadecanoyl-ACP synthase (rxn08002), EC 2.3.1.41
   H+ + Malonyl-acyl-carrierprotein- + Hexadecenoyl-ACP -> CO2 + ACP + 3-oxo-cis-vacc-11-enoyl-[acyl-carrier protein]  (cytosol)
   Genes: fabF1
   Note: PROTEIN_ASSOCIATION: FabF1
PROTEIN_CLASS: 2.3.1.179
SOURCE: Curation
DGR: 19.41
DGR_ERROR: 1.21
KEGG: null
METACYC: null
BIGG: 3OAS181
IMO1056: null
KEGG_PATHWAY: null
METACYC_PATHWAY: null
MODELSEED_PATHWAY: null
REFERENCES: null

116. 3-Oxoacyl-ACP reductase (n-C18:1) (rxn07993), EC 1.1.1.100
   NADPH + H+ + 3-oxo-cis-vacc-11-enoyl-[acyl-carrier protein] -> NADP + (R)-3-hydroxy-cis-vacc-11-enoyl-ACP  (cytosol)
   Genes: (PA0182) or (PA1470) or (PA1827) or (fabG) or (rhlG) or (PA4089) or (speA) or (PA4786) or (PA5524)
   Note: PROTEIN_ASSOCIATION: PA0182 or PA1470 or PA1827 or FabG or RhlG or PA4089 or SpeA or PA4786 or PA5524
PROTEIN_CLASS: 1.1.1.100
SOURCE: Curation
DGR: 4.26
DGR_ERROR: 1.05
KEGG: null
METACYC: null
BIGG: 3OAR181
IMO1056: null
KEGG_PATHWAY: null
METACYC_PATHWAY: null
MODELSEED_PATHWAY: null
REFERENCES: null

117. 3-Hydroxyacyl-ACP dehydratase (n-C18:1) (rxn07980), EC 4.2.1.61
   H2O + trans-3-cis-11-vacceoyl-[acyl-carrier protein] <-> (R)-3-hydroxy-cis-vacc-11-enoyl-ACP  (cytosol)
   Genes: (fabA) or (fabZ)
   Note: PROTEIN_ASSOCIATION: FabA or FabZ
PROTEIN_CLASS: 4.2.1.59
SOURCE: Curation
DGR: -56.69
DGR_ERROR: 0.5
KEGG: null
METACYC: null
BIGG: 3HAD181
IMO1056: null
KEGG_PATHWAY: null
METACYC_PATHWAY: null
MODELSEED_PATHWAY: null
REFERENCES: null

118. Decenoyl-ACP 2-trans-3-cis-isomerase (rxn07455), EC 5.3.3.14
   (2E)-Decenoyl-[acp] <-> cis-3-Decenoyl-[acyl-carrier protein]  (cytosol)
   Genes: fabA
   Note: PROTEIN_ASSOCIATION: FabA
PROTEIN_CLASS: 5.3.3.14
SOURCE: Curation
DGR: 1.55
DGR_ERROR: 0.24
KEGG: R07639
METACYC: null
BIGG: null
IMO1056: null
KEGG_PATHWAY: null
METACYC_PATHWAY: null
MODELSEED_PATHWAY: null
REFERENCES: null

119. 3-Oxo-cis-5-dodecanoyl-ACP synthase (rxn07997), EC 2.3.1.41
   H+ + Malonyl-acyl-carrierprotein- + cis-3-Decenoyl-[acyl-carrier protein] -> CO2 + ACP + 3-oxo-cis-dodec-5-enoyl-[acyl-carrier protein]  (cytosol)
   Genes: PA3286
   Note: PROTEIN_ASSOCIATION: PA3286
PROTEIN_CLASS: 2.3.1.41
SOURCE: Curation
DGR: 19.41
DGR_ERROR: 1.21
KEGG: null
METACYC: null
BIGG: 3OAS121
IMO1056: null
KEGG_PATHWAY: null
METACYC_PATHWAY: null
MODELSEED_PATHWAY: null
REFERENCES: null

120. 3-Oxo acyl-ACP reductase (n-C12:1) (rxn07987), EC 1.1.1.100
   NADPH + H+ + 3-oxo-cis-dodec-5-enoyl-[acyl-carrier protein] -> NADP + (R)-3-hydroxy-cis-dodec-5-enoyl-[acyl-carrier protein]  (cytosol)
   Genes: (PA0182) or (PA1470) or (PA1827) or (fabG) or (rhlG) or (PA4089) or (speA) or (PA4786) or (PA5524)
   Note: PROTEIN_ASSOCIATION: PA0182 or PA1470 or PA1827 or FabG or RhlG or PA4089 or SpeA or PA4786 or PA5524
PROTEIN_CLASS: 1.1.1.100
SOURCE: Curation
DGR: 4.26
DGR_ERROR: 1.05
KEGG: null
METACYC: null
BIGG: 3OAR121
IMO1056: null
KEGG_PATHWAY: null
METACYC_PATHWAY: null
MODELSEED_PATHWAY: null
REFERENCES: null

121. 3-Hydroxyacyl-ACP dehydratase (n-C12:1) (rxn07976), EC 4.2.1.61
   H2O + trans-3-cis-5-dodecenoyl-[acyl-carrier protein] <-> (R)-3-hydroxy-cis-dodec-5-enoyl-[acyl-carrier protein]  (cytosol)
   Genes: (fabA) or (fabZ)
   Note: PROTEIN_ASSOCIATION: FabA or FabZ
PROTEIN_CLASS: 4.2.1.59
SOURCE: Curation
DGR: -56.69
DGR_ERROR: 0.5
KEGG: null
METACYC: null
BIGG: 3HAD121
IMO1056: null
KEGG_PATHWAY: null
METACYC_PATHWAY: null
MODELSEED_PATHWAY: null
REFERENCES: null

122. 3-Hydroxyacyl-ACP dehydratase (n-C14:1) (rxn07977), EC 4.2.1.61
   H2O + trans-3-cis-7-myristoleoyl-[acyl-carrier protein] <-> (R)-3-hydroxy-cis-myristol-7-eoyl-[acyl-carrier protein]  (cytosol)
   Genes: (fabA) or (fabZ)
   Note: PROTEIN_ASSOCIATION: FabA or FabZ
PROTEIN_CLASS: 4.2.1.59
SOURCE: Curation
DGR: -56.69
DGR_ERROR: 0.5
KEGG: null
METACYC: null
BIGG: 3HAD141
IMO1056: null
KEGG_PATHWAY: null
METACYC_PATHWAY: null
MODELSEED_PATHWAY: null
REFERENCES: null

123. Enoyl-ACP reductase (NADH) (n-C12:1) (rxn08386), EC 1.3.1.9
   NADH + H+ + trans-3-cis-5-dodecenoyl-[acyl-carrier protein] -> NAD + cis-dodec-5-enoyl-[acyl-carrier protein]  (cytosol)
   Genes: (fabI) or (PA2950)
   Note: PROTEIN_ASSOCIATION: FabI or PA2950
PROTEIN_CLASS: 1.3.1.9
SOURCE: Curation
DGR: 4.26
DGR_ERROR: 1.05
KEGG: R04966
METACYC: null
BIGG: EAR121x
IMO1056: null
KEGG_PATHWAY: null
METACYC_PATHWAY: null
MODELSEED_PATHWAY: null
REFERENCES: null

124. 3-Oxo-cis-7-tetradecanoyl-ACP synthase (rxn07998), EC 2.3.1.41
   H+ + Malonyl-acyl-carrierprotein- + cis-dodec-5-enoyl-[acyl-carrier protein] -> CO2 + ACP + 3-oxo-cis-myristol-7-eoyl-[acyl-carrier protein]  (cytosol)
   Genes: (PA0098) or (PA1313) or (fabB) or (PA5174)
   Note: PROTEIN_ASSOCIATION: PA0098 or PA1313 or FabB or PA5174
PROTEIN_CLASS: 2.3.1.41
SOURCE: Curation
DGR: 19.41
DGR_ERROR: 1.21
KEGG: null
METACYC: null
BIGG: 3OAS141
IMO1056: null
KEGG_PATHWAY: null
METACYC_PATHWAY: null
MODELSEED_PATHWAY: null
REFERENCES: null

125. 3-Oxoacyl-ACP reductase (n-C14:1) (rxn07989), EC 1.1.1.100
   NADPH + H+ + 3-oxo-cis-myristol-7-eoyl-[acyl-carrier protein] -> NADP + (R)-3-hydroxy-cis-myristol-7-eoyl-[acyl-carrier protein]  (cytosol)
   Genes: (PA0182) or (PA1470) or (PA1827) or (fabG) or (rhlG) or (PA4089) or (speA) or (PA4786) or (PA5524)
   Note: PROTEIN_ASSOCIATION: PA0182 or PA1470 or PA1827 or FabG or RhlG or PA4089 or SpeA or PA4786 or PA5524
PROTEIN_CLASS: 1.1.1.100
SOURCE: Curation
DGR: 4.26
DGR_ERROR: 1.05
KEGG: null
METACYC: null
BIGG: 3OAR141
IMO1056: null
KEGG_PATHWAY: null
METACYC_PATHWAY: null
MODELSEED_PATHWAY: null
REFERENCES: null

126. Enoyl-ACP reductase (NADH) (n-C14:1) (rxn08390), EC 1.3.1.9
   NADH + H+ + trans-3-cis-7-myristoleoyl-[acyl-carrier protein] -> NAD + Tetradecenoyl-ACP  (cytosol)
   Genes: (fabI) or (PA2950)
   Note: PROTEIN_ASSOCIATION: FabI or PA2950
PROTEIN_CLASS: 1.3.1.9
SOURCE: Curation
DGR: 4.26
DGR_ERROR: 1.05
KEGG: R04966
METACYC: null
BIGG: EAR141x
IMO1056: null
KEGG_PATHWAY: null
METACYC_PATHWAY: null
MODELSEED_PATHWAY: null
REFERENCES: null

127. 3-Oxo-cis-9-hexadecanoyl-ACP synthase (rxn08000), EC 2.3.1.41
   H+ + Malonyl-acyl-carrierprotein- + Tetradecenoyl-ACP -> CO2 + ACP + 3-oxo-cis-palm-9-eoyl-[acyl-carrier protein]  (cytosol)
   Genes: (PA0098) or (PA1313) or (fabB) or (PA5174)
   Note: PROTEIN_ASSOCIATION: PA0098 or PA1313 or FabB or PA5174
PROTEIN_CLASS: 2.3.1.41
SOURCE: Curation
DGR: 19.41
DGR_ERROR: 1.21
KEGG: null
METACYC: null
BIGG: 3OAS161
IMO1056: null
KEGG_PATHWAY: null
METACYC_PATHWAY: null
MODELSEED_PATHWAY: null
REFERENCES: null

128. 3-Oxoacyl-ACP reductase (n-C16:1) (rxn07991), EC 1.1.1.100
   NADPH + H+ + 3-oxo-cis-palm-9-eoyl-[acyl-carrier protein] -> NADP + (R)-3-hydroxy-cis-palm-9-eoyl-[acyl-carrier protein]  (cytosol)
   Genes: (PA0182) or (PA1470) or (PA1827) or (fabG) or (rhlG) or (PA4089) or (speA) or (PA4786) or (PA5524)
   Note: PROTEIN_ASSOCIATION: PA0182 or PA1470 or PA1827 or FabG or RhlG or PA4089 or SpeA or PA4786 or PA5524
PROTEIN_CLASS: 1.1.1.100
SOURCE: Curation
DGR: 4.26
DGR_ERROR: 1.05
KEGG: null
METACYC: null
BIGG: 3OAR161
IMO1056: null
KEGG_PATHWAY: null
METACYC_PATHWAY: null
MODELSEED_PATHWAY: null
REFERENCES: null

129. 3-Hydroxyacyl-ACP dehydratase (n-C16:1) (rxn07978), EC 4.2.1.61
   H2O + (R)-3-hydroxy-cis-palm-9-eoyl-[acyl-carrier protein] <-> trans-3-cis-9-palmitoleoyl-[acyl-carrier protein]  (cytosol)
   Genes: (fabA) or (fabZ)
   Note: PROTEIN_ASSOCIATION: FabA or FabZ
PROTEIN_CLASS: 4.2.1.59
SOURCE: Curation
DGR: -56.69
DGR_ERROR: 0.5
KEGG: null
METACYC: null
BIGG: 3HAD161
IMO1056: null
KEGG_PATHWAY: null
METACYC_PATHWAY: null
MODELSEED_PATHWAY: null
REFERENCES: null

130. Enoyl-ACP reductase (NADH) (n-C16:1) (rxn08394), EC 1.3.1.9
   NADH + H+ + trans-3-cis-9-palmitoleoyl-[acyl-carrier protein] -> NAD + Hexadecenoyl-ACP  (cytosol)
   Genes: (fabI) or (PA2950)
   Note: PROTEIN_ASSOCIATION: FabI or PA2950
PROTEIN_CLASS: 1.3.1.9
SOURCE: Curation
DGR: 4.26
DGR_ERROR: 1.05
KEGG: R04966
METACYC: null
BIGG: EAR161x
IMO1056: null
KEGG_PATHWAY: null
METACYC_PATHWAY: null
MODELSEED_PATHWAY: null
REFERENCES: null

131. Enoyl-ACP reductase (NADH) (n-C18:1) (rxn08398), EC 1.3.1.9
   NADH + H+ + trans-3-cis-11-vacceoyl-[acyl-carrier protein] -> NAD + Octadecenoyl-ACP  (cytosol)
   Genes: (fabI) or (PA2950)
   Note: PROTEIN_ASSOCIATION: FabI or PA2950
PROTEIN_CLASS: 1.3.1.9
SOURCE: Curation
DGR: 4.26
DGR_ERROR: 1.05
KEGG: R04966
METACYC: null
BIGG: EAR181x
IMO1056: null
KEGG_PATHWAY: null
METACYC_PATHWAY: null
MODELSEED_PATHWAY: null
REFERENCES: null

132. Beta-ketodecanoyl-ACP synthase (rxn99448)
   Octanoyl-CoA + Malonyl-acyl-carrierprotein- -> CoA + CO2 + 3-oxodecanoyl-acp  (cytosol)
   Genes: PA3286
   Note: PROTEIN_ASSOCIATION: PA3286
PROTEIN_CLASS: 2.3.1.207
SOURCE: Curation
DGR: null
DGR_ERROR: null
KEGG: R10172
METACYC: null
BIGG: null
IMO1056: null
KEGG_PATHWAY: null
METACYC_PATHWAY: null
MODELSEED_PATHWAY: null
REFERENCES: null